Oryza_sativa_SEED_model (dengxiao01/model_contorl): Cysteine and methionine metabolism
Organism: Oryza sativa
25 reactions and 36 genes.
The model file names no subsystems; reactions are grouped by the subsystem or pathway that their identifiers have in BiGG, VMH, KEGG or MetaCyc, so a group may be only a fragment of its pathway.

1. ATP L methionine S adenosyltransferase n0, EC 2.5.1.6
   H2O + ATP + L-Methionine => Phosphate + PPi + S-Adenosyl-L-methionine + H+  (nucleus_0)
   Genes: LOC_Os01g18860.1 or LOC_Os07g29440.1 or LOC_Os05g04510.1 or LOC_Os01g22010.3 or LOC_Os01g10940.1

2. acetyl CoA L serine O acetyltransferase, EC 2.3.1.30
   Acetyl-CoA + L-Serine => CoA + O-Acetyl-L-serine  (cytosol_0)
   Genes: LOC_Os03g04140.1 or LOC_Os01g52260.1 or LOC_Os02g10830.1 or LOC_Os05g45710.1

3. O3 acetyl L serine hydrogen sulfide 2 amino 2 carboxyethyltransferase, EC 2.5.1.47, 2.5.1.65
   H2S + O-Acetyl-L-serine <=> Acetate + L-Cysteine  (cytosol_0)
   Genes: LOC_Os03g53650.1 or LOC_Os04g08350.1 or LOC_Os12g42980.1 or LOC_Os01g74650.1

4. O-Acetyl-L-homoserine succinate-lyase (adding cysteine), EC 2.5.1.48
   L-Cysteine + O-Acetyl-L-homoserine <=> Acetate + H+ + Cystathionine  (cytosol_0)
   Genes: unknown gene

5. acetyl CoA L serine O acetyltransferase d0, EC 2.3.1.30
   Acetyl-CoA + L-Serine => CoA + O-Acetyl-L-serine  (stroma_0)
   Genes: LOC_Os03g04140.1 or LOC_Os01g52260.1 or LOC_Os02g10830.1 or LOC_Os05g45710.1

6. O3 acetyl L serine hydrogen sulfide 2 amino 2 carboxyethyltransferase d0, EC 2.5.1.47, 2.5.1.65
   H2S + O-Acetyl-L-serine <=> Acetate + L-Cysteine  (stroma_0)
   Genes: LOC_Os03g53650.1 or LOC_Os04g08350.1 or LOC_Os12g42980.1 or LOC_Os01g74650.1

7. acetyl CoA L serine O acetyltransferase m0, EC 2.3.1.30
   Acetyl-CoA + L-Serine => CoA + O-Acetyl-L-serine  (mitochondria_0)
   Genes: LOC_Os03g04140.1 or LOC_Os01g52260.1 or LOC_Os02g10830.1 or LOC_Os05g45710.1

8. O3 acetyl L serine hydrogen sulfide 2 amino 2 carboxyethyltransferase m0, EC 2.5.1.47, 2.5.1.65
   H2S + O-Acetyl-L-serine <=> Acetate + L-Cysteine  (mitochondria_0)
   Genes: LOC_Os03g53650.1 or LOC_Os04g08350.1 or LOC_Os12g42980.1 or LOC_Os01g74650.1

9. 5-Methyltetrahydrofolate:L-homocysteine S-methyltransferase, EC 2.1.1.13
   Homocysteine + 5-Methyltetrahydrofolate <=> L-Methionine + Tetrahydrofolate  (peroxisome_0)
   Genes: LOC_Os12g42876.1 or LOC_Os12g42884.1

10. 1 2 dihydroxy 5 methylthiopent 1 en 3 one oxygen oxidoreductase formate forming, EC 1.13.11.54
   O2 + 1,2-dihydroxy-3-keto-5-methylthiopentene => Formate + 2 H+ + 4-methylthio 2-oxobutyrate  (cytosol_0)
   Genes: LOC_Os03g06620.1 or LOC_Os10g28360.1 or LOC_Os10g28350.1

11. S-Methyl-5-thio-D-ribulose-1-phosphate hydro-lyase, EC 4.2.1.109
   methylthioribulose-1-phosphate => H2O + 2,3-diketo5-methylthio-1-phosphopentane  (stroma_0)
   Genes: LOC_Os11g29370.1

12. 2 3 diketo 5 methylthiopentyl 1 phosphate keto enol isomerase d0, EC 3.1.3.77, 5.3.2.5
   2-Hydroxy-3-keto-5-methylthiopentenyl-1-phosphate => 2,3-diketo5-methylthio-1-phosphopentane  (stroma_0)
   Genes: LOC_Os11g29370.1

13. 2 hydroxy 5 methylthio 3 oxopent 1 enyl phosphate phosphohydrolase d0, EC 3.1.3.77, 3.1.3.87
   H2O + 2-Hydroxy-3-keto-5-methylthiopentenyl-1-phosphate <=> Phosphate + 1,2-dihydroxy-3-keto-5-methylthiopentene  (stroma_0)
   Genes: LOC_Os11g29370.1

14. L cystathionine L homocysteine lyase deaminating pyruvate forming d0, EC 4.4.1.8
   H2O + (2R)-2-azaniumyl-4-{[(2R)-2-azaniumyl-2-carboxylatoethyl]sulfanyl}butanoate => NH3 + Pyruvate + Homocysteine  (stroma_0)
   Genes: LOC_Os06g07860.1 or LOC_Os06g07960.1

15. 5-Methyltetrahydrofolate:L-homocysteine S-methyltransferase, EC 2.1.1.13
   Homocysteine + 5-Methyltetrahydrofolate <=> L-Methionine + Tetrahydrofolate  (stroma_0)
   Genes: LOC_Os12g42876.1 or LOC_Os12g42884.1

16. ATP L methionine S adenosyltransferase, EC 2.5.1.6
   H2O + ATP + L-Methionine => Phosphate + PPi + S-Adenosyl-L-methionine + H+  (cytosol_0)
   Genes: LOC_Os01g18860.1 or LOC_Os07g29440.1 or LOC_Os05g04510.1 or LOC_Os01g22010.3 or LOC_Os01g10940.1

17. S adenosyl L methionine methylthioadenosine lyase 1 aminocyclopropane 1 carboxylate forming, EC 4.4.1.14
   S-Adenosyl-L-methionine <=> H+ + 5-Methylthioadenosine + 1-Aminocyclopropane-1-carboxylate  (cytosol_0)
   Genes: LOC_Os01g09700.1 or LOC_Os05g10780.1 or LOC_Os04g48850.1 or LOC_Os05g25490.1 or LOC_Os03g51740.1

18. Methylthioadenosine methylthioribohydrolase, EC 3.2.2.16, 3.2.2.9
   H2O + 5-Methylthioadenosine <=> Adenine + 5-Methylthio-D-ribose  (cytosol_0)
   Genes: LOC_Os06g02220.1

19. ATP:S5-methyl-5-thio-D-ribose 1-phosphotransferase, EC 2.7.1.100
   ATP + 5-Methylthio-D-ribose => ADP + H+ + methylthioribose-1-phosphate  (cytosol_0)
   Genes: LOC_Os04g57410.1 or LOC_Os04g57400.1

20. 5-Methylthio-5-deoxy-D-ribose-1-phosphate ketol-isomerase, EC 5.3.1.23
   methylthioribose-1-phosphate <=> methylthioribulose-1-phosphate  (cytosol_0)
   Genes: LOC_Os11g11050.1

21. S-Methyl-5-thio-D-ribulose-1-phosphate hydro-lyase, EC 4.2.1.109
   methylthioribulose-1-phosphate => H2O + 2,3-diketo5-methylthio-1-phosphopentane  (cytosol_0)
   Genes: LOC_Os11g29370.1

22. S-Adenosyl-L-methionine:L-homocysteine S-methyltransferase, EC 2.1.1.10
   S-Adenosyl-L-methionine + Homocysteine => S-Adenosyl-homocysteine + L-Methionine + H+  (cytosol_0)
   Genes: LOC_Os10g28630.1 or LOC_Os01g56610.1 or LOC_Os12g41390.1 or LOC_Os03g12110.1

23. S-Adenosyl-L-homocysteine hydrolase, EC 3.3.1.1
   H2O + S-Adenosyl-homocysteine <=> Homocysteine + Adenosine  (cytosol_0)
   Genes: LOC_Os11g26850.2

24. 5-Methyltetrahydrofolate:L-homocysteine S-methyltransferase, EC 2.1.1.13
   Homocysteine + 5-Methyltetrahydrofolate <=> L-Methionine + Tetrahydrofolate  (cytosol_0)
   Genes: LOC_Os12g42876.1 or LOC_Os12g42884.1

25. L methionine methanethiol lyase deaminating2 oxobutanoate forming, EC 4.4.1.11
   H2O + L-Methionine => NH3 + 2-Oxobutyrate + MTTL  (cytosol_0)
   Genes: LOC_Os03g50510.1

Genes: LOC_Os01g18860.1, LOC_Os07g29440.1, LOC_Os05g04510.1, LOC_Os01g22010.3, LOC_Os01g10940.1, LOC_Os01g09700.1, LOC_Os05g10780.1, LOC_Os04g48850.1, LOC_Os05g25490.1, LOC_Os03g51740.1, LOC_Os11g26850.2, LOC_Os03g04140.1, LOC_Os01g52260.1, LOC_Os02g10830.1, LOC_Os05g45710.1, LOC_Os10g28630.1, LOC_Os01g56610.1, LOC_Os12g41390.1, LOC_Os03g12110.1, LOC_Os03g50510.1, LOC_Os03g53650.1, LOC_Os04g08350.1, LOC_Os12g42980.1, LOC_Os01g74650.1, LOC_Os12g42876.1, LOC_Os12g42884.1, LOC_Os06g02220.1, LOC_Os04g57410.1, LOC_Os04g57400.1, LOC_Os11g11050.1, LOC_Os03g06620.1, LOC_Os10g28360.1, LOC_Os10g28350.1, LOC_Os11g29370.1, LOC_Os06g07860.1, LOC_Os06g07960.1